AGORA2 Clostridioides difficile QCD 76w55: CoA synthesis
Organism: Clostridioides difficile QCD 76w55
11 reactions and 15 genes.

1. acyl-carrier protein synthase, EC 2.7.8.7
   apoprotein + CoA => acyl carrier protein + H+ + adenosine 3,5-bismonophosphate(4-)  (cytosol)
   Genes: UAA_RS0219265 or (UAA_RS0214050 or ppdK or WP_009888372.1)
   MetaNetX MNXR81542

2. ATP:Pantothenate 4-Phosphotransferase, EC 2.7.1.33
   ATP + pantetheine <=> ADP + H+ + Pantetheine 4-phosphate  (cytosol)
   Genes: 479832.7.3297_9.peg
   MetaNetX MNXR5843

3. Phosphopantetheine Adenylyltransferase (Ec 2.7.7.3)
   ATP + H+ + Pantetheine 4-phosphate => Dephospho-CoA + Diphosphate  (cytosol)
   Genes: 479832.7.2128_15.peg or 479832.7.3008_16.peg
   MetaNetX MNXR4514

4. Dephospho Coenzyme A Kinase, EC 2.7.1.24
   ATP + Dephospho-CoA => ADP + CoA + H+  (cytosol)
   Genes: 479832.7.645_12.peg
   Rhea 18248; KEGG R00130; MetaNetX MNXR97762

5. 2 dehydropantoate formaldehyde lyase 3 methyl 2 oxobutanoate forming
   2-Dehydropantoate <=> 3-methyl-2-oxobutanoate + formaldehyde  (cytosol)
   Genes: UAA_RS0206260 or UAA_RS0202905
   MetaNetX MNXR7147

6. 3-methyl-2-oxobutanoate hydroxymethyltransferase, EC 2.1.2.11
   3-methyl-2-oxobutanoate + H2O + 5,10-Methylenetetrahydrofolate => 2-Dehydropantoate + 5,6,7,8-Tetrahydrofolate  (cytosol)
   Genes: 479832.7.1055.peg
   MetaNetX MNXR3626

7. 2-dehydropantoate 2-reductase, EC 1.1.1.169
   2-Dehydropantoate + H+ + NADPH => NADP+ + (R)-Pantoate  (cytosol)
   Genes: 479832.7.3232.peg

8. pantothenate synthase, EC 6.3.2.1
   beta-alanine + ATP + (R)-Pantoate => AMP + H+ + (R)-Pantothenate + Diphosphate  (cytosol)
   Genes: 479832.7.1054.peg
   MetaNetX MNXR4088

9. Pantothenate Kinase, EC 2.7.1.33
   ATP + (R)-Pantothenate => D-4-Phosphopantothenate + ADP + H+  (cytosol)
   Genes: 479832.7.3297_9.peg
   Rhea 16376; KEGG R03018; MetaNetX MNXR103050

10. (R)-4-Phosphopantothenate:L-Cysteine Ligase Ec:6.3.2.5
   D-4-Phosphopantothenate + CTP + L-cysteine => N-((R)-4-Phosphopantothenoyl)-L-cysteine + CMP + H+ + Diphosphate  (cytosol)
   Genes: 479832.7.2159.peg or 479832.7.2160.peg
   MetaNetX MNXR4400

11. Phosphopantothenoylcysteine Decarboxylase, EC 4.1.1.36
   N-((R)-4-Phosphopantothenoyl)-L-cysteine + H+ => CO2 + Pantetheine 4-phosphate  (cytosol)
   Genes: 479832.7.2159.peg or 479832.7.2160.peg
   Rhea 16796; KEGG R03269; MetaNetX MNXR103098

Genes: UAA_RS0206260, UAA_RS0202905, UAA_RS0219265, UAA_RS0214050, ppdK, WP_009888372.1, 479832.7.645_12.peg, 479832.7.3232.peg, 479832.7.1055.peg, 479832.7.1054.peg, 479832.7.3297_9.peg, 479832.7.2159.peg, 479832.7.2160.peg, 479832.7.2128_15.peg, 479832.7.3008_16.peg